Cardiolipin Biosynthesis CL(14:0/a-17:0/i-18:0/i-22:0) (SMP0202861, PW204554)

Organism: Homo sapiens
Category: Metabolite Pathway / Metabolic

Summary
Cardiolipin (CL) is an important component of the inner mitochondrial membrane where it constitutes about 20% of the total lipid composition. It is essential for the optimal function of numerous enzymes that are involved in mitochondrial energy metabolism (Wikipedia). Cardiolipin biosynthesis occurs mainly in the mitochondria, but there also exists an alternative synthesis route for CDP-diacylglycerol that takes place in the endoplasmic reticulum. This second route may supplement this pathway. All membrane-localized enzymes are coloured dark green in the image. First, dihydroxyacetone phosphate (or glycerone phosphate) from glycolysis is used by the cytosolic enzyme glycerol-3-phosphate dehydrogenase [NAD(+)] to synthesize sn-glycerol 3-phosphate. Second, the mitochondrial outer membrane enzyme glycerol-3-phosphate acyltransferase esterifies an acyl-group to the sn-1 position of sn-glycerol 3-phosphate to form 1-acyl-sn-glycerol 3-phosphate (lysophosphatidic acid or LPA). Third, the enzyme 1-acyl-sn-glycerol-3-phosphate acyltransferase converts LPA into phosphatidic acid (PA or 1,2-diacyl-sn-glycerol 3-phosphate) by esterifying an acyl-group to the sn-2 position of the glycerol backbone. PA is then transferred to the inner mitochondrial membrane to continue cardiolipin synthesis. Fourth, magnesium-dependent phosphatidate cytidylyltransferase catalyzes the conversion of PA into CDP-diacylglycerol. Fifth, CDP-diacylglycerol--glycerol-3-phosphate 3-phosphatidyltransferase synthesizes phosphatidylglycerophosphate (PGP). Sixth, phosphatidylglycerophosphatase and protein-tyrosine phosphatase dephosphorylates PGP to form phosphatidylglycerol (PG). Last, cardiolipin synthase catalyzes the synthesis of cardiolipin by transferring a phosphatidyl group from a second CDP-diacylglycerol to PG. It requires a divalent metal cation cofactor.

Reactions among these elements
1. Dihydroxyacetone phosphate + NADH => Glycerol 3-phosphate + NAD; enzyme: Glycerol-3-phosphate dehydrogenase [NAD(+)], cytoplasmic (GPD1)
2. Tetradecanoyl-CoA  + Glycerol 3-phosphate => Coenzyme A + LysoPA(14:0/0:0); enzyme: Glycerol-3-phosphate acyltransferase (GPAM), glycerol-3-phosphate acyltransferase

Proteins
Glycerol-3-phosphate dehydrogenase [NAD(+)], cytoplasmic (GPD1, P21695); 1-Acyl-sn-glycerol-3-phosphate acyltransferase epsilon (AGPAT5, Q9NUQ2); Phosphatidate cytidylyltransferase 2 (CDS2, O95674); CDP-diacylglycerol--glycerol-3-phosphate 3-phosphatidyltransferase, mitochondrial (PGS1, Q32NB8); Phosphatidylglycerophosphatase and protein-tyrosine phosphatase 1 (PTPMT1, Q8WUK0); Cardiolipin synthase (CRLS1, Q9UJA2); Glycerol-3-phosphate acyltransferase

Genes in the diagram
GPAM

Metabolites
Anteisoheptadecanoyl-CoA; CDP-DG(i-18:0/i-22:0); Coenzyme A; Cytidine monophosphate; Cytidine triphosphate; Dihydroxyacetone phosphate; Glycerol 3-phosphate; Hydrogen Ion; LysoPA(14:0/0:0); NAD; NADH; PG(16:0/16:0); Phosphate; Pyrophosphate; Tetradecanoyl-CoA ; Water

References
PMID 16678169, PMID 21173190, PMID 22409430, PMID 16460752, PMID 24549054, PMID 7772607, PMID 14702039, PMID 17974005